Folate metabolism in Homo sapiens
Subsystem of blankName (saracardoso/Metabolic_Models), a genome-scale metabolic model of Homo sapiens. It holds 62 reactions and 18 genes.

1. MAR03925, EC 1.5.1.34
   dihydrobiopterin + H+ + NADH <-> NAD+ + tetrahydrobiopterin  (cytosol)
   Genes: QDPR
   Evidence: PMID 7317032

2. MAR04654, EC 1.5.1.3
   folate + NADH -> dihydrofolate + NAD+  (cytosol)
   Genes: DHFR2 or DHFR
   Evidence: PMID 15153070, 1631094, 6882460 Closed in the default model.

3. MAR04332, EC 1.5.1.3
   dihydrofolate + H+ + NADH -> NAD+ + THF  (cytosol)
   Genes: DHFR2 or DHFR
   Evidence: PMID 15153070, 1631094, 6882460 Closed in the default model.

4. MAR03972
   formaldehyde + THF -> 5,10-methylene-THF + H2O  (cytosol) Closed in the default model.

5. MAR04442, EC 1.5.1.5
   5,10-methenyl-THF + NADPH <-> 5,10-methylene-THF + NADP+  (cytosol)
   Genes: MTHFD1
   Evidence: PMID 12937168, 14597174, 15033905, 16171773, 23838, 3053686, 8218174

6. MAR04446, EC 1.5.1.20
   5,10-methylene-THF + 2 H+ + NADPH -> 5-methyl-THF + NADP+  (cytosol)
   Genes: MTHFR
   Evidence: PMID 7920641 Closed in the default model.

7. MAR04448, EC 1.5.1.20
   5,10-methylene-THF + 2 H+ + NADH -> 5-methyl-THF + NAD+  (cytosol)
   Genes: MTHFR
   Evidence: PMID 1119805, 2383427 Closed in the default model.

8. MAR08144, EC 1.5.1.5
   5,10-methenyl-THF + NADH <-> 5,10-methylene-THF + NAD+  (cytosol)
   Genes: MTHFD1

9. MAR04338, EC 3.5.4.9, 6.3.4.3
   ATP + formate + THF -> 10-formyl-THF + ADP + Pi  (cytosol)
   Genes: MTHFD1
   Evidence: PMID 12024029, 16171773, 3053686

10. MAR04336, EC 1.5.1.6
   10-formyl-THF + H2O + NADP+ -> CO2 + H+ + NADPH + THF  (cytosol)
   Genes: ALDH1L2 or ALDH1L1
   Evidence: PMID 10204077, 12065246, 2733692, 3196754 Closed in the default model.

11. MAR08108, EC 6.3.2.17
   4 ATP + 4 glutamate + THF -> 4 ADP + 4 H+ + pentaglutamyl-folate(THF) + 4 Pi  (cytosol)
   Genes: FPGS Closed in the default model.

12. MAR08109, EC 6.3.2.17
   ATP + glutamate + pentaglutamyl-folate(THF) -> ADP + H+ + hexaglutamyl-folate(THF) + Pi  (cytosol)
   Genes: FPGS Closed in the default model.

13. MAR08110, EC 6.3.2.17
   ATP + glutamate + hexaglutamyl-folate(THF) -> ADP + H+ + heptaglutamyl-folate(THF) + Pi  (cytosol)
   Genes: FPGS Closed in the default model.

14. MAR04503, EC 3.5.4.9
   10-formyl-THF + H+ <-> 5,10-methenyl-THF + H2O  (cytosol)
   Genes: MTHFD1
   Evidence: PMID 12937168, 16171773, 3053686

15. MAR03929, EC 4.3.1.4
   5,10-methenyl-THF + NH3 -> 5-formiminotetrahydrofolate + H+  (cytosol)
   Genes: FTCD
   Evidence: PMID 10673422, 10773664, 14697341, 15272307, 7050870 Closed in the default model.

16. MAR07908, EC 6.3.2.17
   10-formyl-THF + 4 ATP + 4 glutamate -> 10-formyl-THF-glu(5) + 4 ADP + 4 H+ + 4 Pi  (cytosol)
   Genes: FPGS Closed in the default model.

17. MAR07910, EC 6.3.2.17
   10-formyl-THF-glu(5) + ATP + glutamate -> 10-formyl-THF-glu(6) + ADP + H+ + Pi  (cytosol)
   Genes: FPGS Closed in the default model.

18. MAR07912, EC 6.3.2.17
   10-formyl-THF-glu(6) + ATP + glutamate -> 10-formyl-THF-glu(7) + ADP + H+ + Pi  (cytosol)
   Genes: FPGS Closed in the default model.

19. MAR04333, EC 1.5.1.3
   dihydrofolate + H+ + NADPH -> NADP+ + THF  (cytosol)
   Genes: DHFR2 or DHFR
   Evidence: PMID 15153070, 16171773, 1631094, 6882460, 962851 Closed in the default model.

20. MAR04655, EC 1.5.1.3
   folate + NADPH <-> dihydrofolate + NADP+  (cytosol)
   Genes: DHFR2 or DHFR
   Evidence: PMID 15153070, 16171773, 1631094, 4396284, 6882460, 962851

21. MAR08105, EC 6.3.2.17
   4 ATP + dihydrofolate + 4 glutamate -> 4 ADP + 4 H+ + pentaglutamyl-folate(DHF) + 4 Pi  (cytosol)
   Genes: FPGS Closed in the default model.

22. MAR08106, EC 6.3.2.17
   ATP + glutamate + pentaglutamyl-folate(DHF) -> ADP + H+ + hexaglutamyl-folate(DHF) + Pi  (cytosol)
   Genes: FPGS Closed in the default model.

23. MAR08107, EC 6.3.2.17
   ATP + glutamate + hexaglutamyl-folate(DHF) -> ADP + H+ + heptaglutamyl-folate(DHF) + Pi  (cytosol)
   Genes: FPGS Closed in the default model.

24. MAR04656, EC 1.5.1.3
   folate + NADPH -> dihydrofolate + NADP+  (mitochondria)
   Genes: DHFR2 or DHFR
   Evidence: PMID 15153070, 16171773, 1631094, 4396284, 6882460, 962851 Closed in the default model.

25. MAR04335, EC 1.5.1.3
   dihydrofolate + H+ + NADPH <-> NADP+ + THF  (mitochondria)
   Genes: DHFR2 or DHFR
   Evidence: PMID 15153070, 16171773, 1631094, 6882460, 962851

26. MAR03923, EC 1.8.1.4, 2.1.2.10
   glycine + NAD+ + THF -> 5,10-methylene-THF + CO2 + H+ + NADH + NH3  (mitochondria)
   Genes: DLD and GCSH and AMT and GLDC
   Evidence: PMID 7916605

27. MAR04440, EC 1.5.1.15
   5,10-methenyl-THF + NADH <-> 5,10-methylene-THF + NAD+  (mitochondria)
   Genes: MTHFD2 or MTHFD2L
   Evidence: PMID 12024029, 1392622, 16171773, 3258307, 8218174

28. MAR04340, EC 3.5.4.9, 6.3.4.3
   ATP + formate + THF -> 10-formyl-THF + ADP + Pi  (mitochondria)
   Genes: MTHFD2 or MTHFD1L or MTHFD2L
   Evidence: PMID 12024029, 16171773, 3053686

29. MAR04505, EC 3.5.4.9
   10-formyl-THF + H+ <-> 5,10-methenyl-THF + H2O  (mitochondria)
   Genes: MTHFD2 or MTHFD1L or MTHFD2L
   Evidence: PMID 12937168, 16171773, 3053686

30. MAR04444, EC 1.5.1.5
   5,10-methenyl-THF + NADPH -> 5,10-methylene-THF + NADP+  (mitochondria)
   Genes: MTHFD2 or MTHFD1 or MTHFD1L
   Evidence: PMID 12937168, 14597174, 15033905, 16171773, 23838, 3053686, 8218174 Closed in the default model.

31. MAR04665, EC 2.1.2.10
   5,10-methenyl-THF + H2O -> 5-formyl-THF + H+  (mitochondria)
   Genes: DLD and GCSH and AMT and GLDC
   Evidence: PMID 7916605

32. MAR04666, EC 6.3.3.2
   5-formyl-THF + ATP -> 5,10-methenyl-THF + ADP + Pi  (mitochondria)
   Genes: MTHFS
   Evidence: PMID 12207015, 12764149, 8522195

33. MAR07909, EC 6.3.2.17
   10-formyl-THF + 4 ATP + 4 glutamate -> 10-formyl-THF-glu(5) + 4 ADP + 4 H+ + 4 Pi  (mitochondria)
   Genes: FPGS Closed in the default model.

34. MAR07911, EC 6.3.2.17
   10-formyl-THF-glu(5) + ATP + glutamate -> 10-formyl-THF-glu(6) + ADP + H+ + Pi  (mitochondria)
   Genes: FPGS Closed in the default model.

35. MAR07913, EC 6.3.2.17
   10-formyl-THF-glu(6) + ATP + glutamate -> 10-formyl-THF-glu(7) + ADP + H+ + Pi  (mitochondria)
   Genes: FPGS Closed in the default model.

36. MAR08115, EC 6.3.2.17
   4 ATP + 4 glutamate + THF -> 4 ADP + 4 H+ + pentaglutamyl-folate(THF) + 4 Pi  (mitochondria)
   Genes: FPGS Closed in the default model.

37. MAR08116, EC 6.3.2.17
   ATP + glutamate + pentaglutamyl-folate(THF) -> ADP + H+ + hexaglutamyl-folate(THF) + Pi  (mitochondria)
   Genes: FPGS Closed in the default model.

38. MAR08117, EC 6.3.2.17
   ATP + glutamate + hexaglutamyl-folate(THF) -> ADP + H+ + heptaglutamyl-folate(THF) + Pi  (mitochondria)
   Genes: FPGS Closed in the default model.

39. MAR08112, EC 6.3.2.17
   4 ATP + dihydrofolate + 4 glutamate -> 4 ADP + 4 H+ + pentaglutamyl-folate(DHF) + 4 Pi  (mitochondria)
   Genes: FPGS Closed in the default model.

40. MAR08113, EC 6.3.2.17
   ATP + glutamate + pentaglutamyl-folate(DHF) -> ADP + H+ + hexaglutamyl-folate(DHF) + Pi  (mitochondria)
   Genes: FPGS Closed in the default model.

41. MAR08114, EC 6.3.2.17
   ATP + glutamate + hexaglutamyl-folate(DHF) -> ADP + H+ + heptaglutamyl-folate(DHF) + Pi  (mitochondria)
   Genes: FPGS Closed in the default model.

42. MAR09726, EC 2.1.2.5
   5-formyl-THF + glutamate -> H+ + THF + N-formyl-L-glutamate  (cytosol)
   Genes: FTCD Closed in the default model.

43. MAR07922, EC 3.4.19.9
   10-formyl-THF-glu(7) + H2O -> 10-formyl-THF-glu(6) + glutamate  (extracellular)
   Genes: GGH Closed in the default model.

44. MAR07921, EC 3.4.19.9
   10-formyl-THF-glu(6) + H2O -> 10-formyl-THF-glu(5) + glutamate  (extracellular)
   Genes: GGH Closed in the default model.

45. MAR07920, EC 3.4.19.9
   10-formyl-THF-glu(5) + 4 H2O -> 10-formyl-THF + 4 glutamate  (extracellular)
   Genes: GGH Closed in the default model.

46. MAR07925, EC 3.4.19.9
   10-formyl-THF-glu(7) + H2O -> 10-formyl-THF-glu(6) + glutamate  (lysosome)
   Genes: GGH Closed in the default model.

47. MAR07919, EC 3.4.19.9
   10-formyl-THF-glu(6) + H2O -> 10-formyl-THF-glu(5) + glutamate  (lysosome)
   Genes: GGH Closed in the default model.

48. MAR07916, EC 3.4.19.9
   10-formyl-THF-glu(5) + 4 H2O -> 10-formyl-THF + 4 glutamate  (lysosome)
   Genes: GGH Closed in the default model.

49. MAR08139, EC 3.4.19.9
   H2O + heptaglutamyl-folate(DHF) -> glutamate + hexaglutamyl-folate(DHF)  (extracellular)
   Genes: GGH

50. MAR08135, EC 3.4.19.9
   H2O + hexaglutamyl-folate(DHF) -> glutamate + pentaglutamyl-folate(DHF)  (extracellular)
   Genes: GGH Closed in the default model.

51. MAR08129, EC 3.4.19.9
   4 H2O + pentaglutamyl-folate(DHF) -> dihydrofolate + 4 glutamate  (extracellular)
   Genes: GGH

52. MAR08140, EC 3.4.19.9
   H2O + heptaglutamyl-folate(DHF) -> glutamate + hexaglutamyl-folate(DHF)  (lysosome)
   Genes: GGH Closed in the default model.

53. MAR08136, EC 3.4.19.9
   H2O + hexaglutamyl-folate(DHF) -> glutamate + pentaglutamyl-folate(DHF)  (lysosome)
   Genes: GGH Closed in the default model.

54. MAR08130, EC 3.4.19.9
   4 H2O + pentaglutamyl-folate(DHF) -> dihydrofolate + 4 glutamate  (lysosome)
   Genes: GGH Closed in the default model.

55. MAR08141, EC 3.4.19.9
   H2O + heptaglutamyl-folate(THF) -> glutamate + hexaglutamyl-folate(THF)  (extracellular)
   Genes: GGH Closed in the default model.

56. MAR08137, EC 3.4.19.9
   H2O + hexaglutamyl-folate(THF) -> glutamate + pentaglutamyl-folate(THF)  (extracellular)
   Genes: GGH Closed in the default model.

57. MAR08132, EC 3.4.19.9
   4 H2O + pentaglutamyl-folate(THF) -> 4 glutamate + THF  (extracellular)
   Genes: GGH Closed in the default model.

58. MAR08142, EC 3.4.19.9
   H2O + heptaglutamyl-folate(THF) -> glutamate + hexaglutamyl-folate(THF)  (lysosome)
   Genes: GGH Closed in the default model.

59. MAR08138, EC 3.4.19.9
   H2O + hexaglutamyl-folate(THF) -> glutamate + pentaglutamyl-folate(THF)  (lysosome)
   Genes: GGH Closed in the default model.

60. MAR08133, EC 3.4.19.9
   4 H2O + pentaglutamyl-folate(THF) -> 4 glutamate + THF  (lysosome)
   Genes: GGH Closed in the default model.

61. MAR08143, EC 6.3.3.2
   5-formyl-THF + ATP -> 5,10-methenyl-THF + ADP + Pi  (cytosol)
   Genes: MTHFS

62. MAR08758, EC 1.5.1.6
   formate + NAD+ -> CO2 + NADH  (cytosol)
   Genes: ALDH1L2 or ALDH1L1 Closed in the default model.

Genes: DLD, GCSH, AMT, GLDC, QDPR, FTCD, DHFR2, DHFR, ALDH1L2, ALDH1L1, MTHFD1, MTHFD2, MTHFD1L, MTHFD2L, MTHFR, MTHFS, FPGS, GGH